AGORA2 Escherichia coli KTE191: Miscellaneous
Organism: Escherichia coli KTE191
16 reactions and 32 genes.

1. ADP:alpha-D-aldose-1-phosphate adenylyltransferase (AAPAT)
   ADP + beta-L-Aldose 1-phosphate <=> ADP-aldose + phosphate  (cytosol)
   Genes: WP_001090361.1

2. Amide hydrolase (AMDH)
   Amide + H2O <=> R total + Ammonium  (cytosol)
   Genes: WP_001298411.1 or A13S_RS01395

3. cyclic 2,3-diphosphoglycerate synthase (CSDPGS)
   2,3-bisphosphonato-D-glycerate(5-) + ATP + H+ <=> ADP + Cyclic 2,3-bisphospho-D-glycerate + phosphate  (cytosol)
   Genes: A13S_RS08155 or WP_001219237.1

4. D-Glyceraldehyde 3-phosphate phosphatase (GLYALDPP)
   L-arginine + Glyceraldehyde 3-phosphate <=> H+ + L-N2-(2-Carboxyethyl)arginine + phosphate  (cytosol)
   Genes: A13S_RS05645 or WP_000357259.1

5. Carboxylic Acid Dissociation (H2CO3D), EC 4.2.1.1
   CO2 + H2O <=> H+ + Bicarbonate  (cytosol)
   Genes: A13S_RS21395 or WP_000651600.1

6. Peptidylproline Cis-Trans-Isomerase (HMR_9492), EC 5.2.1.8
   Peptidylproline-(Omega=0) <=> Peptidylproline-(Omega=180)  (cytosol)
   Genes: WP_000861334.1

7. S-Adenosyl-L-Methionine:tRNA Guanine N7-Methyltransferase; (HMR_9520), EC 2.1.1.33
   tRNA-Containing-N7-Methylguanine + S-Adenosyl-L-homocysteine + H+ <=> tRNA-Guanine + S-Adenosyl-L-methionine  (cytosol)
   Genes: WP_000635307.1

8. Aminoacyl-tRNA Aminoacylhydrolase (HMR_9522), EC 3.1.1.29
   N-Substituted-Aminoacyl-tRNA + H2O => N-Substituted-Amino-Acid + tRNA  (cytosol)
   Genes: A13S_RS02165

9. alcohol:NAD+ oxidoreductase (OHNADOR)
   2-Hydroxymethylnaphthalene + NAD+ <=> 2-Naphthaldehyde + H+ + NADH  (cytosol)
   Genes: A13S_RS15160 or WP_001467879.1 or A13S_RS18710 or A13S_RS03610 or WP_000234743.1 or A13S_RS23060 or WP_000645188.1 or A13S_RS14315 or WP_001519241.1 or A13S_RS01790 or WP_000737365.1 or WP_001288714.1 or A13S_RS20420

10. alcohol:NAD+ oxidoreductase (OHOR)
   1-Hydroxymethylnaphthalene + NAD+ <=> 1-Naphthaldehyde + H+ + NADH  (cytosol)
   Genes: A13S_RS01790 or WP_000737365.1 or A13S_RS14315 or WP_001519241.1 or A13S_RS20420 or WP_001288714.1 or A13S_RS18710 or WP_001467879.1 or A13S_RS15160 or WP_000645188.1 or A13S_RS23060 or A13S_RS03610 or WP_000234743.1

11. Orthophosphoric-monoester phosphohydrolase (alkaline optimum) (OPMEPH)
   H2O + Phosphate monoester <=> H+ + alcohol + phosphate  (cytosol)
   Genes: WP_000114252.1

12. NAD+:peptide-diphthamide N-(ADP-D-ribosyl)transferase (PDT)
   NAD+ + Peptide diphthamide <=> H+ + Nicotinamide + Peptide N-(ADP-D-ribosyl)diphthamide  (cytosol)
   Genes: A13S_RS22120 or WP_000477822.1

13. primary_alcohol:NAD+ oxidoreductase (POHNADOR)
   Primary alcohol + NAD+ <=> Aldehyde + H+ + NADH  (cytosol)
   Genes: WP_000737365.1 or A13S_RS01790 or WP_001519241.1 or A13S_RS14315 or A13S_RS20420 or WP_001288714.1 or A13S_RS18710 or WP_001467879.1 or A13S_RS15160 or WP_000645188.1 or A13S_RS23060 or WP_000234743.1 or A13S_RS03610

14. [Acetyl-CoA carboxylase] phosphate phosphohydrolase (PPH)
   [Acetyl-CoA carboxylase] phosphate + H2O <=> [Acetyl-CoA carboxylase] + H+ + phosphate  (cytosol)
   Genes: WP_000482905.1

15. Peroxidase (Multiple Substrates) (PRDX), EC 1.11.1.21, 1.11.1.6, 1.11.1.7
   Hydrogen peroxide + methanol => formaldehyde + 2 H2O  (cytosol)
   Genes: (A13S_RS13210 or A13S_RS01465) or (WP_001199148.1 or A13S_RS01465)

16. Secondary_alcohol:NAD+ oxidoreductase (SOHOR)
   Secondary alcohol + NAD+ <=> H+ + Ketone + NADH  (cytosol)
   Genes: WP_000737365.1 or A13S_RS01790 or WP_001519241.1 or A13S_RS14315 or WP_001288714.1 or A13S_RS20420 or WP_001467879.1 or A13S_RS18710 or A13S_RS15160 or A13S_RS23060 or WP_000645188.1 or WP_000234743.1 or A13S_RS03610

Genes: WP_001090361.1, WP_001298411.1, A13S_RS01395, A13S_RS08155, WP_001219237.1, A13S_RS05645, WP_000357259.1, A13S_RS21395, WP_000651600.1, WP_000861334.1, WP_000635307.1, A13S_RS02165, A13S_RS15160, WP_001467879.1, A13S_RS18710, A13S_RS03610, WP_000234743.1, A13S_RS23060, WP_000645188.1, A13S_RS14315, WP_001519241.1, A13S_RS01790, WP_000737365.1, WP_001288714.1, A13S_RS20420, WP_000114252.1, A13S_RS22120, WP_000477822.1, WP_000482905.1, A13S_RS13210, A13S_RS01465, WP_001199148.1